test (arendma/Crekapp): Transport, chloroplast
Organism: an organism or community that the file does not name
240 reactions and 69 genes.

1. AMP transport, chloroplast
   AMP [cytosol] => AMP [chloroplast]

2. CMP transport via diffusion, chloroplast
   CMP [cytosol] => CMP [chloroplast]

3. CoA transporter, chloroplast
   CoA [cytosol] => CoA [chloroplast]

4. FADH2 transport, chloroplast
   FADH2 [cytosol] => FADH2 [chloroplast]

5. FAD transport by free diffusion, chloroplast
   FAD [cytosol] => FAD [chloroplast]

6. H2O transport, chloroplast
   H2O [chloroplast] => H2O [cytosol]
   Genes: Q5VLJ9 or A0A2K3CPK8

7. Na+/H+ antiporter, chloroplast
   H+ [chloroplast] + Sodium [cytosol] => H+ [cytosol] + Sodium [chloroplast]
   Genes: A0A2K3CUH4 or A0A2K3DEJ2

8. Voltage-sensitive Na+ channel, chloroplast
   Sodium [cytosol] => Sodium [chloroplast]
   Genes: A0A2K3CTS2

9. nadh transport, chloroplast
   NADH [cytosol] => NADH [chloroplast]

10. NADP transport  by free diffusion, chloroplast
   NADP+ [cytosol] => NADP+ [chloroplast]

11. ammonia transport, chloroplast
   H+ [cytosol] + Ammonium [cytosol] => H+ [chloroplast] + Ammonium [chloroplast]
   Genes: A8HSA2 or Q6QBS6 or A0A2K3DWA2 or A0A2K3DW97 or A0A2K3DLL1 or A8J1H0 or A0A2K3CYM0 or A0A2K3DQF8 or Q6QBS7

12. O2 transport (diffusion), chloroplast
   O2 [cytosol] => O2 [chloroplast]

13. UDP transport via diffusion, chloroplast
   UDP [cytosol] => UDP [chloroplast]

14. hydrogen peroxide transport via diffusion, chloroplast
   Hydrogen peroxide [cytosol] => Hydrogen peroxide [chloroplast]

15. GTP transport via diffusion, chloroplast
   GTP [cytosol] => GTP [chloroplast]

16. efflux pump for O-acetylserine, chloroplast
   O-Acetyl-L-serine [chloroplast] => O-Acetyl-L-serine [cytosol]
   Genes: A0A2K3D2R8

17. ADP/ATP transporter, chloroplast
   ADP [cytosol] + ATP [chloroplast] + 3 H+ [cytosol] => ADP [chloroplast] + ATP [cytosol] + 3 H+ [chloroplast]
   Genes: A0A2K3CNR3 or A8JID6

18. CO2 chloroplast transport
   CO2 [cytosol] => CO2 [chloroplast]

19. Fructose-6-phosphate transport via hexose-phosphate translocator, chloroplast
   beta-D-Fructose 6-phosphate [chloroplast] + Phosphate [cytosol] => beta-D-Fructose 6-phosphate [cytosol] + Phosphate [chloroplast]

20. beta-fructose 6-phosphate transport, chloroplast
   beta-D-Fructose 6-phosphate [chloroplast] => beta-D-Fructose 6-phosphate [cytosol]

21. ferrous iron transport, chloroplast
   Fe2+ [cytosol] => Fe2+ [chloroplast]
   Genes: (A0A2K3DLL9 and A0A2K3DLK3) or (A0A2K3E8I0 and A0A2K3D4S0) or A0A2K3CZV6

22. ferric iron transport (ABC-type), chloroplast, EC 3.6.3.30
   ATP [cytosol] + Fe3+ [cytosol] + H2O [cytosol] => ADP [cytosol] + Fe3+ [chloroplast] + H+ [cytosol] + Phosphate [cytosol]

23. formate transport out via proton symport, chloroplast
   Formate [chloroplast] + H+ [chloroplast] => Formate [cytosol] + H+ [cytosol]
   Genes: A0A2K3D6W3 or Q75NZ3

24. Glutamate:Na+ symporter, chloroplast
   L-Glutamate [chloroplast] + Sodium [chloroplast] => L-Glutamate [cytosol] + Sodium [cytosol]
   Genes: A0A2K3DBK5 or A0A2K3DBJ7

25. Amino acid transporter (glu-L), chloroplast
   L-Glutamate [chloroplast] + H+ [chloroplast] => L-Glutamate [cytosol] + H+ [cytosol]
   Genes: A0A2K3DMY8

26. glycerol 3-phosphate transport (chloroplast)
   Glycerol 3-phosphate [chloroplast] => Glycerol 3-phosphate [cytosol]
   Genes: A8IJH7

27. hco3 transport, chloroplast
   H+ [cytosol] + Bicarbonate [cytosol] => H+ [chloroplast] + Bicarbonate [chloroplast]

28. Na+-translocating F-type ATPase, chloroplast, EC 3.6.3.15, 3.6.3.7
   ATP [chloroplast] + H2O [chloroplast] + Sodium [chloroplast] => ADP [chloroplast] + H+ [chloroplast] + Sodium [cytosol] + Phosphate [chloroplast]
   Genes: A8JF15

29. NADPH transport
   NADPH [chloroplast] => NADPH [cytosol]

30. nad transport, chloroplast
   NAD+ [cytosol] => NAD+ [chloroplast]

31. Phosphoenolpyruvate:Pi antiporter, chloroplast
   Phosphoenolpyruvate [cytosol] + Phosphate [chloroplast] => Phosphoenolpyruvate [chloroplast] + Phosphate [cytosol]
   Genes: A0A2K3E2N2 or A8IFX8 or Q7XJ66 or Q84XW3 or A2PZC5

32. Pi:Na+ symporter, chloroplast
   Sodium [chloroplast] + Phosphate [chloroplast] => Sodium [cytosol] + Phosphate [cytosol]
   Genes: A0A2K3D267 or Q8LP68 or A8J0U1 or A0A2K3E3U8 or A8J0U2

33. PPI chloroplast transport
   H+ [chloroplast] + Diphosphate [chloroplast] => Diphosphate [cytosol]

34. Thiosulfate porter, chloroplast, EC 3.6.3.25
   ATP [cytosol] + H2O [cytosol] + Thiosulfate [cytosol] => ADP [cytosol] + H+ [cytosol] + Phosphate [cytosol] + Thiosulfate [chloroplast]
   Genes: (Q6QJE0 and A0A2K3DL42) or (Q6QJE0 and A0A2K3DNK1)

35. AMP transport, chloroplast (reversible)
   AMP [chloroplast] => AMP [cytosol]

36. CMP transport via diffusion, chloroplast (reversible)
   CMP [chloroplast] => CMP [cytosol]

37. CoA transporter, chloroplast (reversible)
   CoA [chloroplast] => CoA [cytosol]

38. FADH2 transport, chloroplast (reversible)
   FADH2 [chloroplast] => FADH2 [cytosol]

39. FAD transport by free diffusion, chloroplast (reversible)
   FAD [chloroplast] => FAD [cytosol]

40. Na+/H+ antiporter, chloroplast (reversible)
   H+ [cytosol] + Sodium [chloroplast] => H+ [chloroplast] + Sodium [cytosol]
   Genes: A0A2K3CUH4 or A0A2K3DEJ2

41. Voltage-sensitive Na+ channel, chloroplast (reversible)
   Sodium [chloroplast] => Sodium [cytosol]
   Genes: A0A2K3CTS2

42. nadh transport, chloroplast (reversible)
   NADH [chloroplast] => NADH [cytosol]

43. NADP transport  by free diffusion, chloroplast (reversible)
   NADP+ [chloroplast] => NADP+ [cytosol]

44. ammonia transport, chloroplast (reversible)
   H+ [chloroplast] + Ammonium [chloroplast] => H+ [cytosol] + Ammonium [cytosol]
   Genes: A8HSA2 or Q6QBS6 or A0A2K3DWA2 or A0A2K3DW97 or A0A2K3DLL1 or A8J1H0 or A0A2K3CYM0 or A0A2K3DQF8 or Q6QBS7

45. O2 transport (diffusion), chloroplast (reversible)
   O2 [chloroplast] => O2 [cytosol]

46. UDP transport via diffusion, chloroplast (reversible)
   UDP [chloroplast] => UDP [cytosol]

47. hydrogen peroxide transport via diffusion, chloroplast (reversible)
   Hydrogen peroxide [chloroplast] => Hydrogen peroxide [cytosol]

48. GTP transport via diffusion, chloroplast (reversible)
   GTP [chloroplast] => GTP [cytosol]

49. 1-Aminocyclopropane-1-carboxylate transport, chloroplast
   1-Aminocyclopropane-1-carboxylate [cytosol] => 1-Aminocyclopropane-1-carboxylate [chloroplast]

50. 1-Aminocyclopropane-1-carboxylate transport, chloroplast (reversible)
   1-Aminocyclopropane-1-carboxylate [chloroplast] => 1-Aminocyclopropane-1-carboxylate [cytosol]

51. 2,3-Dihydroxy-3-methylbutanoate transport, chloroplast
   (R)-2,3-Dihydroxy-3-methylbutanoate [cytosol] => (R)-2,3-Dihydroxy-3-methylbutanoate [chloroplast]

52. 2,3-Dihydroxy-3-methylbutanoate transport, chloroplast (reversible)
   (R)-2,3-Dihydroxy-3-methylbutanoate [chloroplast] => (R)-2,3-Dihydroxy-3-methylbutanoate [cytosol]

53. 2,3-Dihydroxy-3-methylpentanoate transport, chloroplast
   (R)-2,3-Dihydroxy-3-methylpentanoate [cytosol] => (R)-2,3-Dihydroxy-3-methylpentanoate [chloroplast]

54. 2,3-Dihydroxy-3-methylpentanoate transport, chloroplast (reversible)
   (R)-2,3-Dihydroxy-3-methylpentanoate [chloroplast] => (R)-2,3-Dihydroxy-3-methylpentanoate [cytosol]

55. 2-Phosphoglycolate transport via passive diffusion, chloroplast
   2-Phosphoglycolate [chloroplast] => 2-Phosphoglycolate [cytosol]

56. 2-Phosphoglycolate transport via passive diffusion, chloroplast (reversible)
   2-Phosphoglycolate [cytosol] => 2-Phosphoglycolate [chloroplast]

57. glycerate transport, chloroplast
   D-Glycerate 2-phosphate [cytosol] => D-Glycerate 2-phosphate [chloroplast]

58. glycerate transport, chloroplast (reversible)
   D-Glycerate 2-phosphate [chloroplast] => D-Glycerate 2-phosphate [cytosol]

59. 3-Carboxy-3-hydroxy-4-methylpentanoate transport, chloroplast
   3-Carboxy-3-hydroxy-4-methylpentanoate [cytosol] => 3-Carboxy-3-hydroxy-4-methylpentanoate [chloroplast]

60. 3-Carboxy-3-hydroxy-4-methylpentanoate transport, chloroplast (reversible)
   3-Carboxy-3-hydroxy-4-methylpentanoate [chloroplast] => 3-Carboxy-3-hydroxy-4-methylpentanoate [cytosol]

61. 3-Methyl-2-oxobutanoate transport, chloroplast
   3-Methyl-2-oxobutanoate [cytosol] => 3-Methyl-2-oxobutanoate [chloroplast]

62. 3-Methyl-2-oxobutanoate transport, chloroplast (reversible)
   3-Methyl-2-oxobutanoate [chloroplast] => 3-Methyl-2-oxobutanoate [cytosol]

63. 3-Phospho-D-glycerate transport via triose phosphate translocator (from chloroplast)
   3-Phospho-D-glycerate [cytosol] + Phosphate [chloroplast] => 3-Phospho-D-glycerate [chloroplast] + Phosphate [cytosol]
   Genes: A0A2K3CY38 or A0A2K3CX00 or A0A2K3E2N2 or A0A2K3DGP7 or A0A2K3DG09

64. 3-Phospho-D-glycerate transport via triose phosphate translocator (from chloroplast) (reversible)
   3-Phospho-D-glycerate [chloroplast] + Phosphate [cytosol] => 3-Phospho-D-glycerate [cytosol] + Phosphate [chloroplast]
   Genes: A0A2K3CY38 or A0A2K3CX00 or A0A2K3E2N2 or A0A2K3DGP7 or A0A2K3DG09

65. 4-aminobutanoate transport via diffusion, chloroplast
   4-Aminobutanoate [cytosol] => 4-Aminobutanoate [chloroplast]

66. 4-aminobutanoate transport via diffusion, chloroplast (reversible)
   4-Aminobutanoate [chloroplast] => 4-Aminobutanoate [cytosol]

67. Gamma-aminobutyric acid permease, chloroplast
   4-Aminobutanoate [cytosol] + H+ [cytosol] => 4-Aminobutanoate [chloroplast] + H+ [chloroplast]
   Genes: A0A2K3DUN3

68. Glutamate:gamma-aminobutyrate antiporter, chloroplast irreversible
   4-Aminobutanoate [cytosol] + L-Glutamate [chloroplast] => 4-Aminobutanoate [chloroplast] + L-Glutamate [cytosol]
   Genes: A0A2K3DQH7

69. 5-Methylthioadenosine transport via diffusion, chloroplast
   5-Methylthioadenosine [cytosol] => 5-Methylthioadenosine [chloroplast]

70. 5-Methylthioadenosine transport via diffusion, chloroplast (reversible)
   5-Methylthioadenosine [chloroplast] => 5-Methylthioadenosine [cytosol]

71. 6-phospho-D-glucono-1,5-lactone transport via diffusion, chloroplast
   6-phospho-D-glucono-1,5-lactone [cytosol] => 6-phospho-D-glucono-1,5-lactone [chloroplast]

72. 6-phospho-D-glucono-1,5-lactone transport via diffusion, chloroplast (reversible)
   6-phospho-D-glucono-1,5-lactone [chloroplast] => 6-phospho-D-glucono-1,5-lactone [cytosol]

73. Acetyl-CoA:CoA antiporter, chloroplast
   Acetyl-CoA [cytosol] + CoA [chloroplast] => Acetyl-CoA [chloroplast] + CoA [cytosol]
   Genes: A0A2K3DKG2

74. Acetyl-CoA:CoA antiporter, chloroplast (reversible)
   Acetyl-CoA [chloroplast] + CoA [cytosol] => Acetyl-CoA [cytosol] + CoA [chloroplast]
   Genes: A0A2K3DKG2

75. acetate transport, chloroplast
   Acetate [cytosol] => Acetate [chloroplast]

76. acetate transport, chloroplast (reversible)
   Acetate [chloroplast] => Acetate [cytosol]

77. AIR transport, chloroplast
   5-amino-1-(5-phospho-D-ribosyl)imidazole [cytosol] => 5-amino-1-(5-phospho-D-ribosyl)imidazole [chloroplast] + H+ [chloroplast]

78. AIR transport, chloroplast (reversible)
   5-amino-1-(5-phospho-D-ribosyl)imidazole [chloroplast] + H+ [chloroplast] => 5-amino-1-(5-phospho-D-ribosyl)imidazole [cytosol]

79. 2-oxoglutarate transport to chloroplast by sodium-ion symport
   2-Oxoglutarate [cytosol] + Sodium [cytosol] => 2-Oxoglutarate [chloroplast] + Sodium [chloroplast]

80. 2-oxoglutarate transport to chloroplast by sodium-ion symport (reversible)
   2-Oxoglutarate [chloroplast] + Sodium [chloroplast] => 2-Oxoglutarate [cytosol] + Sodium [cytosol]

81. aKG/malate antiport
   2-Oxoglutarate [cytosol] + L-Malate [chloroplast] => 2-Oxoglutarate [chloroplast] + L-Malate [cytosol]
   Genes: A8JDE3

82. aKG/malate antiport (reversible)
   2-Oxoglutarate [chloroplast] + L-Malate [cytosol] => 2-Oxoglutarate [cytosol] + L-Malate [chloroplast]
   Genes: A8JDE3

83. malate/oxaloacetate shuttle, chloroplast
   L-Malate [chloroplast] + Oxaloacetate [cytosol] => L-Malate [cytosol] + Oxaloacetate [chloroplast]

84. L-malate transport to chloroplast by sodium-ion symport
   L-Malate [cytosol] + Sodium [cytosol] => L-Malate [chloroplast] + Sodium [chloroplast]

85. L-malate transport to chloroplast by sodium-ion symport (reversible)
   L-Malate [chloroplast] + Sodium [chloroplast] => L-Malate [cytosol] + Sodium [cytosol]

86. malate/glutamate antiport
   L-Glutamate [chloroplast] + L-Malate [cytosol] => L-Glutamate [cytosol] + L-Malate [chloroplast]
   Genes: A0A2K3CPR8 or A8JDE3 or A0A2K3DMN9

87. beta-alanine transport, chloroplast
   beta-Alanine [cytosol] => beta-Alanine [chloroplast]

88. beta-alanine transport, chloroplast (reversible)
   beta-Alanine [chloroplast] => beta-Alanine [cytosol]

89. S-Adenosylmethioninamine transport via diffusion, chloroplast
   S-Adenosylmethioninamine [cytosol] => S-Adenosylmethioninamine [chloroplast]

90. S-Adenosylmethioninamine transport via diffusion, chloroplast (reversible)
   S-Adenosylmethioninamine [chloroplast] => S-Adenosylmethioninamine [cytosol]

91. S-Adenosyl-L-methionine reversible transport, chloroplast
   S-Adenosyl-L-homocysteine [cytosol] + S-Adenosyl-L-methionine [chloroplast] => S-Adenosyl-L-homocysteine [chloroplast] + S-Adenosyl-L-methionine [cytosol]
   Genes: A0A2K3DQ02

92. S-Adenosyl-L-methionine reversible transport, chloroplast (reversible)
   S-Adenosyl-L-homocysteine [chloroplast] + S-Adenosyl-L-methionine [cytosol] => S-Adenosyl-L-homocysteine [cytosol] + S-Adenosyl-L-methionine [chloroplast]
   Genes: A0A2K3DQ02

93. S-Adenosyl-L-methionine transport, chloroplast (reversible)
   S-Adenosyl-L-methionine [chloroplast] => S-Adenosyl-L-methionine [cytosol]

94. S-Adenosyl-L-methionine transport, chloroplast
   S-Adenosyl-L-methionine [cytosol] => S-Adenosyl-L-methionine [chloroplast]

95. Aspartate:Na+ symporter, chloroplast
   L-Aspartate [cytosol] + Sodium [cytosol] => L-Aspartate [chloroplast] + Sodium [chloroplast]
   Genes: A0A2K3DBK5 or A0A2K3DBJ7

96. Aspartate:Na+ symporter, chloroplast (reversible)
   L-Aspartate [chloroplast] + Sodium [chloroplast] => L-Aspartate [cytosol] + Sodium [cytosol]
   Genes: A0A2K3DBK5 or A0A2K3DBJ7

97. Amino acid transporter (asp-L), chloroplast
   L-Aspartate [cytosol] + H+ [cytosol] => L-Aspartate [chloroplast] + H+ [chloroplast]
   Genes: A0A2K3DMY8

98. Amino acid transporter (asp-L), chloroplast (reversible)
   L-Aspartate [chloroplast] + H+ [chloroplast] => L-Aspartate [cytosol] + H+ [cytosol]
   Genes: A0A2K3DMY8

99. aspartate semialdehyde transport, chloroplast
   L-Aspartate 4-semialdehyde [cytosol] => L-Aspartate 4-semialdehyde [chloroplast]

100. aspartate semialdehyde transport, chloroplast (reversible)
   L-Aspartate 4-semialdehyde [chloroplast] => L-Aspartate 4-semialdehyde [cytosol]

101. CTP transport via diffusion, chloroplast
   CTP [cytosol] => CTP [chloroplast]

102. CTP transport via diffusion, chloroplast (reversible)
   CTP [chloroplast] => CTP [cytosol]

103. cysteine transport, chloroplast
   L-Cysteine [cytosol] => L-Cysteine [chloroplast]

104. cysteine transport, chloroplast (reversible)
   L-Cysteine [chloroplast] => L-Cysteine [cytosol]

105. Dihydroxyacetone phosphate transport via triose-phosphate translocator (from chloroplast)
   Dihydroxyacetone phosphate [cytosol] + Phosphate [chloroplast] => Dihydroxyacetone phosphate [chloroplast] + Phosphate [cytosol]
   Genes: A0A2K3CY38 or A0A2K3CX00 or A0A2K3E2N2 or A0A2K3DGP7 or A0A2K3DG09

106. Dihydroxyacetone phosphate transport via triose-phosphate translocator (from chloroplast) (reversible)
   Dihydroxyacetone phosphate [chloroplast] + Phosphate [cytosol] => Dihydroxyacetone phosphate [cytosol] + Phosphate [chloroplast]
   Genes: A0A2K3CY38 or A0A2K3CX00 or A0A2K3E2N2 or A0A2K3DGP7 or A0A2K3DG09

107. dimethylallyl-diphosphate transport
   Dimethylallyl diphosphate [chloroplast] => Dimethylallyl diphosphate [cytosol]

108. dimethylallyl-diphosphate transport (reversible)
   Dimethylallyl diphosphate [cytosol] => Dimethylallyl diphosphate [chloroplast]

109. ethanol transport to chloroplast (diffusion)
   Ethanol [cytosol] => Ethanol [chloroplast]

110. ethanol transport to chloroplast (diffusion) (reversible)
   Ethanol [chloroplast] => Ethanol [cytosol]

111. fatty acid transport (16:0)
   Hexadecanoate (n-C16:0) [chloroplast] => Hexadecanoate (n-C16:0) [cytosol]

112. fatty acid transport (16:0) (reversible)
   Hexadecanoate (n-C16:0) [cytosol] => Hexadecanoate (n-C16:0) [chloroplast]

113. fatty acid transport (16:1(9Z))
   Hexadecenoate (16:1(9Z)) [chloroplast] => Hexadecenoate (16:1(9Z)) [cytosol]

114. fatty acid transport (16:1(9Z)) (reversible)
   Hexadecenoate (16:1(9Z)) [cytosol] => Hexadecenoate (16:1(9Z)) [chloroplast]

115. fatty acid transport (18:0)
   octadecanoate (n-C18:0) [chloroplast] => octadecanoate (n-C18:0) [cytosol]

116. fatty acid transport (18:0) (reversible)
   octadecanoate (n-C18:0) [cytosol] => octadecanoate (n-C18:0) [chloroplast]

117. fatty acid transport (18:1(11Z))
   octadecenoate (18:1(11Z)) [chloroplast] => octadecenoate (18:1(11Z)) [cytosol]

118. fatty acid transport (18:1(11Z)) (reversible)
   octadecenoate (18:1(11Z)) [cytosol] => octadecenoate (18:1(11Z)) [chloroplast]

119. fatty acid transport (18:1(9Z))
   octadecenoate (18:1(9Z)) [chloroplast] => octadecenoate (18:1(9Z)) [cytosol]

120. fatty acid transport (18:1(9Z)) (reversible)
   octadecenoate (18:1(9Z)) [cytosol] => octadecenoate (18:1(9Z)) [chloroplast]

121. farnesyl pyrophosphate transport
   trans,trans-Farnesyl diphosphate [chloroplast] => trans,trans-Farnesyl diphosphate [cytosol]

122. farnesyl pyrophosphate transport (reversible)
   trans,trans-Farnesyl diphosphate [cytosol] => trans,trans-Farnesyl diphosphate [chloroplast]

123. Glucose 1-phosphate:pi antiporter, chloroplast
   D-Glucose 1-phosphate [cytosol] + Phosphate [chloroplast] => D-Glucose 1-phosphate [chloroplast] + Phosphate [cytosol]
   Genes: A0A2K3CY38 or A0A2K3CX00 or A0A2K3E2N2 or A0A2K3DGP7 or A0A2K3DG09

124. Glucose 1-phosphate:pi antiporter, chloroplast (reversible)
   D-Glucose 1-phosphate [chloroplast] + Phosphate [cytosol] => D-Glucose 1-phosphate [cytosol] + Phosphate [chloroplast]
   Genes: A0A2K3CY38 or A0A2K3CX00 or A0A2K3E2N2 or A0A2K3DGP7 or A0A2K3DG09

125. Glyceraldehyde 3-phosphate transport via triose-phosphate translocator (from chloroplast)
   D-glyceraldehyde 3-phosphate [cytosol] + Phosphate [chloroplast] => D-glyceraldehyde 3-phosphate [chloroplast] + Phosphate [cytosol]
   Genes: A0A2K3CY38 or A0A2K3CX00 or A0A2K3E2N2 or A0A2K3DGP7 or A0A2K3DG09

126. Glyceraldehyde 3-phosphate transport via triose-phosphate translocator (from chloroplast) (reversible)
   D-glyceraldehyde 3-phosphate [chloroplast] + Phosphate [cytosol] => D-glyceraldehyde 3-phosphate [cytosol] + Phosphate [chloroplast]
   Genes: A0A2K3CY38 or A0A2K3CX00 or A0A2K3E2N2 or A0A2K3DGP7 or A0A2K3DG09

127. alpha-glucose 6-phosphate:pi antiporter, chloroplast
   alpha-D-glucose 6 phosphate [cytosol] + Phosphate [chloroplast] => alpha-D-glucose 6 phosphate [chloroplast] + Phosphate [cytosol]
   Genes: A0A2K3CY38 or A0A2K3CX00 or A0A2K3E2N2 or A0A2K3DGP7 or A0A2K3DG09

128. alpha-glucose 6-phosphate:pi antiporter, chloroplast (reversible)
   alpha-D-glucose 6 phosphate [chloroplast] + Phosphate [cytosol] => alpha-D-glucose 6 phosphate [cytosol] + Phosphate [chloroplast]
   Genes: A0A2K3CY38 or A0A2K3CX00 or A0A2K3E2N2 or A0A2K3DGP7 or A0A2K3DG09

129. beta-glucose 6-phosphate:pi antiporter, chloroplast
   beta-D-glucose 6-phosphate [cytosol] + Phosphate [chloroplast] => beta-D-glucose 6-phosphate [chloroplast] + Phosphate [cytosol]
   Genes: A0A2K3CY38 or A0A2K3CX00 or A0A2K3E2N2 or A0A2K3DGP7 or A0A2K3DG09

130. beta-glucose 6-phosphate:pi antiporter, chloroplast (reversible)
   beta-D-glucose 6-phosphate [chloroplast] + Phosphate [cytosol] => beta-D-glucose 6-phosphate [cytosol] + Phosphate [chloroplast]
   Genes: A0A2K3CY38 or A0A2K3CX00 or A0A2K3E2N2 or A0A2K3DGP7 or A0A2K3DG09

131. Galactose:H+ symporter, chloroplast
   D-Galactose [cytosol] + H+ [cytosol] => D-Galactose [chloroplast] + H+ [chloroplast]
   Genes: A8IX73

132. Galactose:H+ symporter, chloroplast (reversible)
   D-Galactose [chloroplast] + H+ [chloroplast] => D-Galactose [cytosol] + H+ [cytosol]
   Genes: A8IX73

133. Vacuolar amino acid transporter (gln-L), chloroplast
   L-Glutamine [cytosol] + H+ [cytosol] => L-Glutamine [chloroplast] + H+ [chloroplast]
   Genes: A0A2K3CZQ4

134. Vacuolar amino acid transporter (gln-L), chloroplast (reversible)
   L-Glutamine [chloroplast] + H+ [chloroplast] => L-Glutamine [cytosol] + H+ [cytosol]
   Genes: A0A2K3CZQ4

135. glycolate transport, chloroplast
   Glycolate [cytosol] => Glycolate [chloroplast]

136. glycolate transport, chloroplast (reversible)
   Glycolate [chloroplast] => Glycolate [cytosol]

137. Glycerol:H+ symporter, chloroplast
   Glycerol [cytosol] + H+ [cytosol] => Glycerol [chloroplast] + H+ [chloroplast]
   Genes: A0A2K3CXP0

138. Glycerol:H+ symporter, chloroplast (reversible)
   Glycerol [chloroplast] + H+ [chloroplast] => Glycerol [cytosol] + H+ [cytosol]
   Genes: A0A2K3CXP0

139. Neutral amino acid transporter (gly), chloroplast
   Glycine [cytosol] + Sodium [cytosol] => Glycine [chloroplast] + Sodium [chloroplast]
   Genes: A0A2K3E353

140. Neutral amino acid transporter (gly), chloroplast (reversible)
   Glycine [chloroplast] + Sodium [chloroplast] => Glycine [cytosol] + Sodium [cytosol]
   Genes: A0A2K3E353

141. Amino acid transporter (gly), chloroplast
   Glycine [cytosol] + H+ [cytosol] => Glycine [chloroplast] + H+ [chloroplast]
   Genes: A0A2K3E7E3 or A0A2K3E7D3 or A0A2K3DJT0

142. Amino acid transporter (gly), chloroplast (reversible)
   Glycine [chloroplast] + H+ [chloroplast] => Glycine [cytosol] + H+ [cytosol]
   Genes: A0A2K3E7E3 or A0A2K3E7D3 or A0A2K3DJT0

143. geranyl pyrophosphate transport
   Geranyl diphosphate [chloroplast] => Geranyl diphosphate [cytosol]

144. geranyl pyrophosphate transport (reversible)
   Geranyl diphosphate [cytosol] => Geranyl diphosphate [chloroplast]

145. hydrogen transport, chloroplast
   H2 [cytosol] => H2 [chloroplast]

146. hydrogen transport, chloroplast (reversible)
   H2 [chloroplast] => H2 [cytosol]

147. homocysteine transport, chloropalst
   L-Homocysteine [cytosol] => L-Homocysteine [chloroplast]

148. homocysteine transport, chloropalst (reversible)
   L-Homocysteine [chloroplast] => L-Homocysteine [cytosol]

149. homogentisate transport
   Homogentisate [cytosol] => Homogentisate [chloroplast]

150. homogentisate transport (reversible)
   Homogentisate [chloroplast] => Homogentisate [cytosol]

151. Amino acid transporter (his-L), chloroplast
   H+ [cytosol] + L-Histidine [cytosol] => H+ [chloroplast] + L-Histidine [chloroplast]
   Genes: A0A2K3E7E3 or A0A2K3E7D3 or A0A2K3DJT0

152. Amino acid transporter (his-L), chloroplast (reversible)
   H+ [chloroplast] + L-Histidine [chloroplast] => H+ [cytosol] + L-Histidine [cytosol]
   Genes: A0A2K3E7E3 or A0A2K3E7D3 or A0A2K3DJT0

153. Vacuolar amino acid transporter (ile-L), chloroplast
   H+ [cytosol] + L-Isoleucine [cytosol] => H+ [chloroplast] + L-Isoleucine [chloroplast]
   Genes: A0A2K3CZQ4

154. Vacuolar amino acid transporter (ile-L), chloroplast (reversible)
   H+ [chloroplast] + L-Isoleucine [chloroplast] => H+ [cytosol] + L-Isoleucine [cytosol]
   Genes: A0A2K3CZQ4

155. IMP transport, chloroplast
   IMP [cytosol] => IMP [chloroplast]

156. IMP transport, chloroplast (reversible)
   IMP [chloroplast] => IMP [cytosol]

157. isopentenyl-diphosphate transport
   Isopentenyl diphosphate [chloroplast] => Isopentenyl diphosphate [cytosol]

158. isopentenyl-diphosphate transport (reversible)
   Isopentenyl diphosphate [cytosol] => Isopentenyl diphosphate [chloroplast]

159. Vacuolar amino acid transporter (leu-L), chloroplast
   H+ [cytosol] + L-Leucine [cytosol] => H+ [chloroplast] + L-Leucine [chloroplast]
   Genes: A0A2K3CZQ4

160. Vacuolar amino acid transporter (leu-L), chloroplast (reversible)
   H+ [chloroplast] + L-Leucine [chloroplast] => H+ [cytosol] + L-Leucine [cytosol]
   Genes: A0A2K3CZQ4

161. linoleic acid transport, chloroplast
   linoleic acid (all cis C18:2) n-6 [cytosol] => linoleic acid (all cis C18:2) n-6 [chloroplast]

162. linoleic acid transport, chloroplast (reversible)
   linoleic acid (all cis C18:2) n-6 [chloroplast] => linoleic acid (all cis C18:2) n-6 [cytosol]

163. mannose transport, chloroplast
   D-Mannose [cytosol] => D-Mannose [chloroplast]

164. mannose transport, chloroplast (reversible)
   D-Mannose [chloroplast] => D-Mannose [cytosol]

165. 5,10-Methenyltetrahydrofolate uptake carrier, chloroplast
   H+ [cytosol] + 5,10-Methenyltetrahydrofolate [cytosol] => H+ [chloroplast] + 5,10-Methenyltetrahydrofolate [chloroplast]
   Genes: A0A2K3DRN9 or A0A2K3CXL1

166. 5,10-Methenyltetrahydrofolate uptake carrier, chloroplast (reversible)
   H+ [chloroplast] + 5,10-Methenyltetrahydrofolate [chloroplast] => H+ [cytosol] + 5,10-Methenyltetrahydrofolate [cytosol]
   Genes: A0A2K3DRN9 or A0A2K3CXL1

167. Divalent cation (Mg2+) transport system, chloroplast
   Magnesium [cytosol] => Magnesium [chloroplast]
   Genes: A0A2K3CZ59

168. Divalent cation (Mg2+) transport system, chloroplast (reversible)
   Magnesium [chloroplast] => Magnesium [cytosol]
   Genes: A0A2K3CZ59

169. nitrite transport, chloroplast
   Nitrite [cytosol] => Nitrite [chloroplast]
   Genes: A0A2K3E302 or A0A2K3DD68 or A0A2K3DFK5

170. nitrite transport, chloroplast (reversible)
   Nitrite [chloroplast] => Nitrite [cytosol]
   Genes: A0A2K3E302 or A0A2K3DD68 or A0A2K3DFK5

171. PAPS:PAP antiporter, chloroplast
   Adenosine 3',5'-bisphosphate [cytosol] + 3'-Phosphoadenylyl sulfate [chloroplast] => Adenosine 3',5'-bisphosphate [chloroplast] + 3'-Phosphoadenylyl sulfate [cytosol]
   Genes: A0A2K3DML1

172. PAPS:PAP antiporter, chloroplast (reversible)
   Adenosine 3',5'-bisphosphate [chloroplast] + 3'-Phosphoadenylyl sulfate [cytosol] => Adenosine 3',5'-bisphosphate [cytosol] + 3'-Phosphoadenylyl sulfate [chloroplast]
   Genes: A0A2K3DML1

173. protoheme transport (chloroplast)
   Protoheme [chloroplast] => Protoheme [cytosol]

174. protoheme transport (chloroplast) (reversible)
   Protoheme [cytosol] => Protoheme [chloroplast]

175. phenylalanine transport, chloroplast
   L-Phenylalanine [cytosol] => L-Phenylalanine [chloroplast]

176. phenylalanine transport, chloroplast (reversible)
   L-Phenylalanine [chloroplast] => L-Phenylalanine [cytosol]

177. palmitoyl-CoA transport (chloroplast)
   Palmitoyl-CoA (n-C16:0CoA) [cytosol] => Palmitoyl-CoA (n-C16:0CoA) [chloroplast]

178. palmitoyl-CoA transport (chloroplast) (reversible)
   Palmitoyl-CoA (n-C16:0CoA) [chloroplast] => Palmitoyl-CoA (n-C16:0CoA) [cytosol]

179. propanoate transport, chloroplast
   Propionate (n-C3:0) [cytosol] => Propionate (n-C3:0) [chloroplast]

180. propanoate transport, chloroplast (reversible)
   Propionate (n-C3:0) [chloroplast] => Propionate (n-C3:0) [cytosol]

181. propanoyl-CoA transport, chloroplast
   Propanoyl-CoA [cytosol] => Propanoyl-CoA [chloroplast]

182. propanoyl-CoA transport, chloroplast (reversible)
   Propanoyl-CoA [chloroplast] => Propanoyl-CoA [cytosol]

183. prephenate transport, chloroplast
   Prephenate [cytosol] => Prephenate [chloroplast]

184. prephenate transport, chloroplast (reversible)
   Prephenate [chloroplast] => Prephenate [cytosol]

185. putrecine:proton antiporter (reversible), chloroplast
   H+ [chloroplast] + Putrescine [cytosol] => H+ [cytosol] + Putrescine [chloroplast]
   Genes: A0A2K3E1N2

186. putrecine:proton antiporter (reversible), chloroplast (reversible)
   H+ [cytosol] + Putrescine [chloroplast] => H+ [chloroplast] + Putrescine [cytosol]
   Genes: A0A2K3E1N2

187. pyruvate transport by free diffusion, chloroplast
   Pyruvate [cytosol] => Pyruvate [chloroplast]

188. pyruvate transport by free diffusion, chloroplast (reversible)
   Pyruvate [chloroplast] => Pyruvate [cytosol]

189. Ribose 5-phosphate exchange, chloroplast
   alpha-D-Ribose 5-phosphate [cytosol] => alpha-D-Ribose 5-phosphate [chloroplast]

190. Ribose 5-phosphate exchange, chloroplast (reversible)
   alpha-D-Ribose 5-phosphate [chloroplast] => alpha-D-Ribose 5-phosphate [cytosol]

191. riboflavin transport, chloroplast
   Riboflavin [cytosol] => Riboflavin [chloroplast]

192. riboflavin transport, chloroplast (reversible)
   Riboflavin [chloroplast] => Riboflavin [cytosol]

193. Neutral amino acid transporter (ser-L), chloroplast
   Sodium [cytosol] + L-Serine [cytosol] => Sodium [chloroplast] + L-Serine [chloroplast]
   Genes: A0A2K3E353

194. Neutral amino acid transporter (ser-L), chloroplast (reversible)
   Sodium [chloroplast] + L-Serine [chloroplast] => Sodium [cytosol] + L-Serine [cytosol]
   Genes: A0A2K3E353

195. Amino acid transporter (ser-L), chloroplast
   H+ [cytosol] + L-Serine [cytosol] => H+ [chloroplast] + L-Serine [chloroplast]
   Genes: A0A2K3E7E3 or A0A2K3E7D3 or A0A2K3DJT0

196. Amino acid transporter (ser-L), chloroplast (reversible)
   H+ [chloroplast] + L-Serine [chloroplast] => H+ [cytosol] + L-Serine [cytosol]
   Genes: A0A2K3E7E3 or A0A2K3E7D3 or A0A2K3DJT0

197. sulfite tranport, chloroplast
   HSO3- [cytosol] => HSO3- [chloroplast]

198. sulfite tranport, chloroplast (reversible)
   HSO3- [chloroplast] => HSO3- [cytosol]

199. sulfolipid transport (18:1(11Z)/16:0)
   Sulfoquinovosyldiacylglycerol (1-(11Z)-octadecenoyl,2-hexadecanoyl, 18:1(11Z)/16:0) [chloroplast] => Sulfoquinovosyldiacylglycerol (1-(11Z)-octadecenoyl,2-hexadecanoyl, 18:1(11Z)/16:0) [cytosol]

200. sulfolipid transport (18:1(11Z)/16:0) (reversible)
   Sulfoquinovosyldiacylglycerol (1-(11Z)-octadecenoyl,2-hexadecanoyl, 18:1(11Z)/16:0) [cytosol] => Sulfoquinovosyldiacylglycerol (1-(11Z)-octadecenoyl,2-hexadecanoyl, 18:1(11Z)/16:0) [chloroplast]

201. sulfolipid transport (18:1(9Z)/16:0)
   Sulfoquinovosyldiacylglycerol (1-(9Z)-octadecenoyl,2-hexadecanoyl, 18:1(9Z)/16:0) [chloroplast] => Sulfoquinovosyldiacylglycerol (1-(9Z)-octadecenoyl,2-hexadecanoyl, 18:1(9Z)/16:0) [cytosol]

202. sulfolipid transport (18:1(9Z)/16:0) (reversible)
   Sulfoquinovosyldiacylglycerol (1-(9Z)-octadecenoyl,2-hexadecanoyl, 18:1(9Z)/16:0) [cytosol] => Sulfoquinovosyldiacylglycerol (1-(9Z)-octadecenoyl,2-hexadecanoyl, 18:1(9Z)/16:0) [chloroplast]

203. succinate-fumarate antiport, chloroplast
   Fumarate [chloroplast] + Succinate [cytosol] => Fumarate [cytosol] + Succinate [chloroplast]

204. succinate-fumarate antiport, chloroplast (reversible)
   Fumarate [cytosol] + Succinate [chloroplast] => Fumarate [chloroplast] + Succinate [cytosol]

205. Neutral amino acid transporter (thr-L), chloroplast
   Sodium [cytosol] + L-Threonine [cytosol] => Sodium [chloroplast] + L-Threonine [chloroplast]
   Genes: A0A2K3E353

206. Neutral amino acid transporter (thr-L), chloroplast (reversible)
   Sodium [chloroplast] + L-Threonine [chloroplast] => Sodium [cytosol] + L-Threonine [cytosol]
   Genes: A0A2K3E353

207. Amino acid transporter (thr-L), chloroplast
   H+ [cytosol] + L-Threonine [cytosol] => H+ [chloroplast] + L-Threonine [chloroplast]
   Genes: A0A2K3E7E3 or A0A2K3E7D3 or A0A2K3DJT0

208. Amino acid transporter (thr-L), chloroplast (reversible)
   H+ [chloroplast] + L-Threonine [chloroplast] => H+ [cytosol] + L-Threonine [cytosol]
   Genes: A0A2K3E7E3 or A0A2K3E7D3 or A0A2K3DJT0

209. Tryptophan permease, chloroplast
   H+ [cytosol] + L-Tryptophan [cytosol] => H+ [chloroplast] + L-Tryptophan [chloroplast]
   Genes: A0A2K3CZQ4

210. Tryptophan permease, chloroplast (reversible)
   H+ [chloroplast] + L-Tryptophan [chloroplast] => H+ [cytosol] + L-Tryptophan [cytosol]
   Genes: A0A2K3CZQ4

211. Tyrosine permease, chloroplast
   H+ [cytosol] + L-Tyrosine [cytosol] => H+ [chloroplast] + L-Tyrosine [chloroplast]
   Genes: A0A2K3CZQ4

212. Tyrosine permease, chloroplast (reversible)
   H+ [chloroplast] + L-Tyrosine [chloroplast] => H+ [cytosol] + L-Tyrosine [cytosol]
   Genes: A0A2K3CZQ4

213. UDP-galactose:UMP antiporter, chloroplast
   UDP-galactose [cytosol] + UMP [chloroplast] => UDP-galactose [chloroplast] + UMP [cytosol]
   Genes: A8HQM1

214. UDP-galactose:UMP antiporter, chloroplast (reversible)
   UDP-galactose [chloroplast] + UMP [cytosol] => UDP-galactose [cytosol] + UMP [chloroplast]
   Genes: A8HQM1

215. UMP transport via diffusion, chloroplast (reversible)
   UMP [chloroplast] => UMP [cytosol]

216. UMP transport via diffusion, chloroplast
   UMP [cytosol] => UMP [chloroplast]

217. UDP-glucose antiporter, chloroplast
   UDP [chloroplast] + UDP-glucose [cytosol] => UDP [cytosol] + UDP-glucose [chloroplast]
   Genes: A8HQM1

218. UDP-glucose antiporter, chloroplast (reversible)
   UDP [cytosol] + UDP-glucose [chloroplast] => UDP [chloroplast] + UDP-glucose [cytosol]
   Genes: A8HQM1

219. Amino acid transporter (val-L), chloroplast
   H+ [cytosol] + L-Valine [cytosol] => H+ [chloroplast] + L-Valine [chloroplast]
   Genes: A0A2K3E7E3 or A0A2K3E7D3 or A0A2K3DJT0

220. Amino acid transporter (val-L), chloroplast (reversible)
   H+ [chloroplast] + L-Valine [chloroplast] => H+ [cytosol] + L-Valine [cytosol]
   Genes: A0A2K3E7E3 or A0A2K3E7D3 or A0A2K3DJT0

221. reduced glutathione transport via diffusion, chloroplast
   Reduced glutathione [chloroplast] => Reduced glutathione [cytosol]

222. reduced glutathione transport via diffusion, chloroplast (reversible)
   Reduced glutathione [cytosol] => Reduced glutathione [chloroplast]

223. Ascorbate transport, chloroplast
   Ascorbate [cytosol] => Ascorbate [chloroplast]

224. Ascorbate transport, chloroplast (reversible)
   Ascorbate [chloroplast] => Ascorbate [cytosol]

225. biotin transport, chloroplast
   Biotin [cytosol] => Biotin [chloroplast]

226. biotin transport, chloroplast (reversible)
   Biotin [chloroplast] => Biotin [cytosol]

227. 5'-Deoxyadenosine transport, mitochondria
   5'-Deoxyadenosine [cytosol] => 5'-Deoxyadenosine [mitochondria]

228. 5'-Deoxyadenosine transport, mitochondria (reversible)
   5'-Deoxyadenosine [mitochondria] => 5'-Deoxyadenosine [cytosol]

229. 5'-Deoxyadenosine transport, chloroplast
   5'-Deoxyadenosine [cytosol] => 5'-Deoxyadenosine [chloroplast]

230. 5'-Deoxyadenosine transport, chloroplast (reversible)
   5'-Deoxyadenosine [chloroplast] => 5'-Deoxyadenosine [cytosol]

231. Amino acid transporter (met), chloroplast
   H+ [cytosol] + L-Methionine [cytosol] => H+ [chloroplast] + L-Methionine [chloroplast]
   Genes: A0A2K3E7E3 or A0A2K3E7D3 or A0A2K3DJT0

232. Amino acid transporter (met), chloroplast (reversible)
   H+ [chloroplast] + L-Methionine [chloroplast] => H+ [cytosol] + L-Methionine [cytosol]
   Genes: A0A2K3E7E3 or A0A2K3E7D3 or A0A2K3DJT0

233. Thiamine diphosphate transport, chloroplast
   Thiamine diphosphate [cytosol] => Thiamine diphosphate [chloroplast]

234. Thiamine diphosphate transport, chloroplast (reversible)
   Thiamine diphosphate [chloroplast] => Thiamine diphosphate [cytosol]

235. sulfate transport, chloroplast
   Sulfate [cytosol] => Sulfate [chloroplast]
   Genes: Q6QJE0 and A0A2K3DL42

236. sulfate transport, chloroplast (reversible)
   Sulfate [chloroplast] => Sulfate [cytosol]
   Genes: Q6QJE0 and A0A2K3DL42

237. (2R,3Z)-phycocyanobilin transport, chloroplast
   (2R,3Z)-phycocyanobilin [cytosol] => (2R,3Z)-phycocyanobilin [chloroplast]

238. (2R,3Z)-phycocyanobilin transport, chloroplast (reversible)
   (2R,3Z)-phycocyanobilin [chloroplast] => (2R,3Z)-phycocyanobilin [cytosol]

239. Carbon monoxide transport, chloroplast
   Carbon monoxide [cytosol] => Carbon monoxide [chloroplast]

240. Carbon monoxide transport, chloroplast (reversible)
   Carbon monoxide [chloroplast] => Carbon monoxide [cytosol]

Genes: A0A2K3CY38, A0A2K3CX00, A0A2K3E2N2, A0A2K3DGP7, A0A2K3DG09, A0A2K3DKG2, A8JDE3, A0A2K3DQ02, A0A2K3DBK5, A0A2K3DBJ7, A0A2K3DMY8, A8IX73, A0A2K3CZQ4, A0A2K3CXP0, A0A2K3E353, A0A2K3E7E3, A0A2K3E7D3, A0A2K3DJT0, Q5VLJ9, A0A2K3CPK8, A0A2K3DRN9, A0A2K3CXL1, A0A2K3CZ59, A0A2K3CUH4, A0A2K3DEJ2, A0A2K3CTS2, A8HSA2, Q6QBS6, A0A2K3DWA2, A0A2K3DW97, A0A2K3DLL1, A8J1H0, A0A2K3CYM0, A0A2K3DQF8, Q6QBS7, A0A2K3E302, A0A2K3DD68, A0A2K3DFK5, A0A2K3DML1, A0A2K3E1N2, A8HQM1, Q6QJE0, A0A2K3DL42, A0A2K3DUN3, A0A2K3D2R8, A0A2K3CNR3, A8JID6, A0A2K3DLL9, A0A2K3DLK3, A0A2K3E8I0, A0A2K3D4S0, A0A2K3CZV6, A0A2K3D6W3, Q75NZ3, A0A2K3DQH7, A8IJH7, A0A2K3CPR8, A0A2K3DMN9, A8JF15, A8IFX8, Q7XJ66, Q84XW3, A2PZC5, A0A2K3D267, Q8LP68, A8J0U1, A0A2K3E3U8, A8J0U2, A0A2K3DNK1